One subsystem of AGORA2 Campylobacter coli JV20, a genome-scale metabolic model of Campylobacter coli JV20, version 2.01: 31 reactions and 16 genes.

1. 3-deoxy-D-manno-octulosonic-acid 8-phosphate synthease, reversible, EC 2.5.1.55
   D-Arabinose 5-phosphate + H2O + Phosphoenolpyruvate <=> 3-Deoxy-D-manno-octulosonate 8-phosphate + phosphate  (cytosol)
   Genes: 864566.3.peg.1314

2. 3-deoxy-manno-octulosonate-8-phosphatase, EC 3.1.3.45
   H2O + 3-Deoxy-D-manno-octulosonate 8-phosphate => 3-Deoxy-D-manno-2-octulosonate + phosphate  (cytosol)
   Genes: 864566.3.peg.1557

3. 3-deoxy-manno-octulosonate cytidylyltransferase, EC 2.7.7.38
   CTP + 3-Deoxy-D-manno-2-octulosonate => CMP-3-deoxy-D-manno-octulosonate + Diphosphate  (cytosol)
   Genes: 864566.3.peg.538

4. 3-deoxy-D-manno-octulosonic acid transferase, EC 2.4.99.13
   CMP-3-deoxy-D-manno-octulosonate + KDO-lipid IV(A) <=> CMP + H+ + KDO(2)-lipid IV(A)  (cytosol)
   Genes: 864566.3.peg.1601

5. Endotoxin Synthesis (lauroyl transferase), EC 2.3.1.-
   Dodecanoyl-ACP (n-C12:0ACP) + KDO(2)-lipid IV(A) => acyl carrier protein + KDO(2)-lipid IV(A) with laurate  (cytosol)
   Genes: 864566.3.peg.201

6. Endotoxin Synthesis (myristoyl transferase), EC 2.3.1.-
   KDO(2)-lipid IV(A) with laurate + Myristoyl-ACP (n-C14:0ACP) => acyl carrier protein + KDO(2)-lipid (A)  (cytosol)

7. heptosyltransferase I (LPS core synthesis), EC 2.4.1.-
   ADP-L-glycero-D-manno-heptose + KDO(2)-lipid (A) => ADP + H+ + heptosyl-kdo2-lipidA  (cytosol)
   Genes: 864566.3.peg.202

8. heptosyltransferase II (LPS core synthesis), EC 2.4.1.-
   ADP-L-glycero-D-manno-heptose + heptosyl-kdo2-lipidA => ADP + H+ + heptosyl-heptosyl-kdo2-lipidA  (cytosol)
   Genes: 864566.3.peg.187

9. LPS heptose kinase I (LPS core synthesis), EC 2.7.1.166
   ATP + heptosyl-heptosyl-kdo2-lipidA => ADP + H+ + phospho-heptosyl-heptosyl-kdo2-lipidA  (cytosol)

10. heptosyltransferase III (LPS core synthesis), EC 2.4.1.-
   ADP-L-glycero-D-manno-heptose + phospho-heptosyl-heptosyl-kdo2-lipidA => ADP + H+ + heptosyl-phospho-heptosyl-heptosyl-kdo2-lipidA  (cytosol)

11. LPS heptose kinase II (LPS core synthesis), EC 2.7.1.167
   ATP + heptosyl-phospho-heptosyl-heptosyl-kdo2-lipidA => ADP + H+ + phospho-heptosyl-phospho-heptosyl-heptosyl-kdo2-lipidA  (cytosol)

12. 3-deoxy-D-manno-octulosonic acid transferase III (LPS core biosynthesis), EC 2.4.99.12
   CMP-3-deoxy-D-manno-octulosonate + phospho-heptosyl-phospho-heptosyl-heptosyl-kdo2-lipidA => CMP + H+ + kdo-phospho-heptosyl-phospho-heptosyl-heptosyl-kdo2-lipidA  (cytosol)

13. rhamnosyltransferase I (LPS core biosynthesis), EC 2.4.1.-
   dTDP-L-rhamnose + kdo-phospho-heptosyl-phospho-heptosyl-heptosyl-kdo2-lipidA => dTDP + H+ + inner core oligosaccharide lipid A (E coli)  (cytosol)

14. glucosyltransferase I (LPS core synthesis), EC 2.4.1.-
   inner core oligosaccharide lipid A (E coli) + UDPglucose => glucosyl-inner core oligosaccharide lipid A + H+ + UDP  (cytosol)

15. galactosyltransferase I (LPS core synthesis), EC 2.4.1.-
   glucosyl-inner core oligosaccharide lipid A + UDPglucose => galactosyl-glucosyl-inner core oligosaccharide lipid A + H+ + UDP  (cytosol)

16. glucosyltransferase II (LPS core synthesis), EC 2.4.1.-
   galactosyl-glucosyl-inner core oligosaccharide lipid A + UDPglucose => glucosyl-galactosyl-glucosyl-inner core oligosaccharide lipid A + H+ + UDP  (cytosol)

17. glucosyltransferase III (LPS core synthesis), EC 2.4.1.-
   glucosyl-galactosyl-glucosyl-inner core oligosaccharide lipid A + UDPglucose => glucosyl-glucosyl-galactosyl-glucosyl-inner core oligosaccharide lipid A + H+ + UDP  (cytosol)

18. heptosyltransferase IV (LPS core synthesis), EC 2.4.1.56
   ADP-L-glycero-D-manno-heptose + glucosyl-glucosyl-galactosyl-glucosyl-inner core oligosaccharide lipid A => ADP + core oligosaccharide lipid A + H+  (cytosol)

19. 3-deoxy-D-manno-octulosonic acid transferase, EC 2.4.99.12
   CMP-3-deoxy-D-manno-octulosonate + 2,3,23-Tetrakis(beta-hydroxymyristoyl)-D-glucosaminyl-1,6-beta-D-glucosamine 1,4-bisphosphate => CMP + H+ + KDO-lipid IV(A)  (cytosol)
   Genes: 864566.3.peg.1601

20. 3-Deoxy-D-manno-octulosonate synthase, EC 4.1.2.23
   D-Arabinose + Pyruvate => 3-Deoxy-D-manno-2-octulosonate  (cytosol)

21. sedoheptulose 7-phosphate isomerase (reversible), EC 5.3.1.-
   Sedoheptulose 7-phosphate <=> D-Glycero-D-manno-heptose 7-phosphate  (cytosol)
   Genes: 864566.3.peg.1115 or 864566.3.peg.186

22. D-glycero-D-manno-heptose 7-phosphate kinase, EC 2.7.1.167, 2.7.7.70
   ATP + D-Glycero-D-manno-heptose 7-phosphate => ADP + D-Glycero-D-manno-heptose 1,7-bisphosphate + H+  (cytosol)
   Genes: 864566.3.peg.185

23. D-glycero-D-manno-heptose 1,7-bisphosphate phosphatase, EC 3.1.3.82, 3.1.3.83
   D-Glycero-D-manno-heptose 1,7-bisphosphate + H2O => D-Glycero-D-manno-heptose 1-phosphate + phosphate  (cytosol)
   Genes: 864566.3.peg.183

24. D-glycero-D-manno-hepose 1-phosphate adenyltransferase, EC 2.7.1.167, 2.7.7.70
   ATP + D-Glycero-D-manno-heptose 1-phosphate + H+ => ADP-D-glycero-D-manno-heptose + Diphosphate  (cytosol)
   Genes: 864566.3.peg.185

25. ADP-D-glycero-D-manno-heptose epimerase, EC 5.1.3.20
   ADP-D-glycero-D-manno-heptose => ADP-L-glycero-D-manno-heptose  (cytosol)
   Genes: 864566.3.peg.184

26. dTDP-4-dehydrorhamnose reductase, reversible, EC 1.1.1.133
   dTDP-4-dehydro-6-deoxy-L-mannose(2-) + H+ + NADPH <=> dTDP-L-rhamnose + NADP+  (cytosol)

27. UDP-3-O-acetylglucosamine deacetylase, EC 3.5.1.108
   H2O + UDP-3-O-(3-hydroxytetradecanoyl)-N-acetylglucosamine => Acetate + UDP-3-O-(3-hydroxytetradecanoyl)-D-glucosamine  (cytosol)
   Genes: 864566.3.peg.1044

28. UDP-3-O-(3-hydroxymyristoyl)glucosamine acyltransferase, EC 2.3.1.191
   (R)-3-Hydroxytetradecanoyl-[acyl-carrier protein] + UDP-3-O-(3-hydroxytetradecanoyl)-D-glucosamine => acyl carrier protein + H+ + UDP-2,3-bis(3-hydroxytetradecanoyl)glucosamine  (cytosol)
   Genes: 864566.3.peg.39

29. Lipid A disaccaride synthase, EC 2.4.1.182
   2,3-Bis(3-hydroxytetradecanoyl)-beta-D-glucosaminyl 1-phosphate + UDP-2,3-bis(3-hydroxytetradecanoyl)glucosamine => H+ + Lipid A Disaccharide + UDP  (cytosol)
   Genes: 864566.3.peg.1206

30. Tetraacyldisaccharide 4kinase, EC 2.7.1.130
   ATP + Lipid A Disaccharide => ADP + H+ + 2,3,23-Tetrakis(beta-hydroxymyristoyl)-D-glucosaminyl-1,6-beta-D-glucosamine 1,4-bisphosphate  (cytosol)
   Genes: 864566.3.peg.540

31. UDP-sugar hydrolase, EC 3.6.1.45
   H2O + UDP-2,3-bis(3-hydroxytetradecanoyl)glucosamine => 2 H+ + 2,3-Bis(3-hydroxytetradecanoyl)-beta-D-glucosaminyl 1-phosphate + UMP  (cytosol)

Genes: 864566.3.peg.184, 864566.3.peg.1601, 864566.3.peg.201, 864566.3.peg.185, 864566.3.peg.183, 864566.3.peg.202, 864566.3.peg.187, 864566.3.peg.538, 864566.3.peg.1557, 864566.3.peg.1314, 864566.3.peg.1206, 864566.3.peg.1115, 864566.3.peg.186, 864566.3.peg.540, 864566.3.peg.39, 864566.3.peg.1044

Subsystem: Lipopolysaccharide biosynthesis